Cardiolipin Biosynthesis CL(20:2(11Z,14Z)/22:5(7Z,10Z,13Z,16Z,19Z)/22:5(4Z,7Z,10Z,13Z,16Z)/22:6(4Z,7Z,10Z,13Z,16Z,19Z)) (SMP0341624)

Organism: Mus musculus
Category: Metabolite Pathway / Metabolic

Description:
Cardiolipin (CL) is an important component of the inner mitochondrial membrane where it constitutes about 20% of the total lipid composition. It is essential for the optimal function of numerous enzymes that are involved in mitochondrial energy metabolism (Wikipedia). Cardiolipin biosynthesis occurs mainly in the mitochondria, but there also exists an alternative synthesis route for CDP-diacylglycerol that takes place in the endoplasmic reticulum. This second route may supplement this pathway. All membrane-localized enzymes are coloured dark green in the image. First, dihydroxyacetone phosphate (or glycerone phosphate) from glycolysis is used by the cytosolic enzyme glycerol-3-phosphate dehydrogenase [NAD(+)] to synthesize sn-glycerol 3-phosphate. Second, the mitochondrial outer membrane enzyme glycerol-3-phosphate acyltransferase esterifies an acyl-group to the sn-1 position of sn-glycerol 3-phosphate to form 1-acyl-sn-glycerol 3-phosphate (lysophosphatidic acid or LPA). Third, the enzyme 1-acyl-sn-glycerol-3-phosphate acyltransferase converts LPA into phosphatidic acid (PA or 1,2-diacyl-sn-glycerol 3-phosphate) by esterifying an acyl-group to the sn-2 position of the glycerol backbone. PA is then transferred to the inner mitochondrial membrane to continue cardiolipin synthesis. Fourth, magnesium-dependent phosphatidate cytidylyltransferase catalyzes the conversion of PA into CDP-diacylglycerol. Fifth, CDP-diacylglycerol--glycerol-3-phosphate 3-phosphatidyltransferase synthesizes phosphatidylglycerophosphate (PGP). Sixth, phosphatidylglycerophosphatase and protein-tyrosine phosphatase dephosphorylates PGP to form phosphatidylglycerol (PG). Last, cardiolipin synthase catalyzes the synthesis of cardiolipin by transferring a phosphatidyl group from a second CDP-diacylglycerol to PG. It requires a divalent metal cation cofactor.

Reactions among these elements:
1. Dihydroxyacetone phosphate + NADH => Glycerol 3-phosphate + NAD; enzyme: Glycerol-3-phosphate dehydrogenase [NAD(+)], cytoplasmic (Gpd1)
2. Eicosadienoyl-CoA + Glycerol 3-phosphate => Coenzyme A + LysoPA(20:2(11Z,14Z)/0:0); enzyme: Glycerol-3-phosphate acyltransferase (Gpam)
3. LysoPA(20:2(11Z,14Z)/0:0) + Clupanodonoyl-CoA => Coenzyme A + PA(20:2(11Z,14Z)/22:5(7Z,10Z,13Z,16Z,19Z)); enzyme: 1-Acyl-sn-glycerol-3-phosphate acyltransferase epsilon

Proteins:
Glycerol-3-phosphate dehydrogenase [NAD(+)], cytoplasmic (Gpd1, P13707); Glycerol-3-phosphate dehydrogenase [NAD(+)], cytoplasmic (Gpd1, Q5DTS5); 1-Acyl-sn-glycerol-3-phosphate acyltransferase epsilon (Agpat5, Q9D1E8); 1-acyl-sn-glycerol-3-phosphate acyltransferase epsilon (Agpat5, Q8CGN6); Phosphatidate cytidylyltransferase 2 (Cds2, Q99L43); Phosphatidate cytidylyltransferase 2 (Cds2, Q6NSU1); CDP-diacylglycerol--glycerol-3-phosphate 3-phosphatidyltransferase, mitochondrial (Pgs1, Q8BHF7); CDP-diacylglycerol--glycerol-3-phosphate 3-phosphatidyltransferase, mitochondrial (Pgs1, Q8R4R7); Phosphatidylglycerophosphatase and protein-tyrosine phosphatase 1 (Ptpmt1, Q66GT5); Phosphatidylglycerophosphatase and protein-tyrosine phosphatase 1 (Ptpmt1, Q9D622); Glycerol-3-phosphate acyltransferase; Cardiolipin synthase

Genes in the diagram:
Gpam, Crls1

Metabolites:
CDP-DG(22:5(4Z,7Z,10Z,13Z,16Z)/22:6(4Z,7Z,10Z,13Z,16Z,19Z)); Clupanodonoyl-CoA; Coenzyme A; Cytidine monophosphate; Cytidine triphosphate; Dihydroxyacetone phosphate; Eicosadienoyl-CoA; Glycerol 3-phosphate; Hydrogen Ion; LysoPA(20:2(11Z,14Z)/0:0); NAD; NADH; PA(20:2(11Z,14Z)/22:5(7Z,10Z,13Z,16Z,19Z)); PG(16:0/16:0); Phosphate; Pyrophosphate; Water

References:
PMID 3027100, PMID 3755721, PMID 3015943, PMID 1721057, PMID 16682971, PMID 16141072